One subsystem of TBhypo680Balanced (celawson87/reverseEcology), a genome-scale metabolic model of an organism or community that the file does not name: 4 reactions and 5 genes.

reaction | equation | compartment | EC | gene rule | PMID
3-Carboxy-3-hydroxy-4-methylpentanoate 3-methyl-2-oxobutanoate-lyase | CoA + H+ + 2-Isopropylmalate → Acetyl-CoA + H2O + 3-Methyl-2-oxobutanoate | cytoplasm | 2.3.3.13, 4.1.3.12 | kb|g.234918.CDS.823 or kb|g.234918.CDS.822 | -
3-Isopropylmalate:NAD+ oxidoreductase | NAD + 3-Isopropylmalate ⇌ H+ + NADH + 2-isopropyl-3-oxosuccinate | cytoplasm | 1.1.1.85 | kb|g.234918.CDS.918 | -
2-Isopropylmalate hydro-lyase | 2-Isopropylmalate ⇌ H2O + 2-Isopropylmaleate | cytoplasm | 4.2.1.33 | kb|g.234918.CDS.272 or kb|g.234918.CDS.273 | -
3-Isopropylmalate hydro-lyase | 3-Isopropylmalate ⇌ H2O + 2-Isopropylmaleate | cytoplasm | 4.2.1.33 | kb|g.234918.CDS.273 and kb|g.234918.CDS.272 | -

Genes: kb|g.234918.CDS.823, kb|g.234918.CDS.822, kb|g.234918.CDS.918, kb|g.234918.CDS.272, kb|g.234918.CDS.273

Subsystem: Branched-Chain Amino Acid Biosynthesis|Leucine Biosynthesis